One subsystem of clo.ace.001 (qks1lver/mass), a genome-scale metabolic model of Clostridium acetobutylicum ATCC 824: 14 reactions and 6 genes.

- H2O + GTP ⇌ Formamidopyrimidine nucleoside triphosphate in the cytoplasm. GTP cyclohydrolase I (EC 3.5.4.16), encoded by CAC3626.
- H2O + Formamidopyrimidine nucleoside triphosphate ⇌ H+ + Formate + 2,5-Diaminopyrimidine nucleoside triphosphate in the cytoplasm. GTP cyclohydrolase I (EC 3.5.4.16), encoded by CAC3626.
- 2,5-Diaminopyrimidine nucleoside triphosphate ⇌ 2,5-Diamino-6-(5'-triphosphoryl-3',4'-trihydroxy-2'-oxopentyl)-amino-4-oxopyrimidine in the cytoplasm. GTP cyclohydrolase I|Unassigned (EC 3.5.4.16, 6.-.-.-), encoded by CAC3626.
- H2O + 2-Amino-4-hydroxy-6-(erythro-1,2,3-trihydroxypropyl)dihydropteridine ⇌ 2,5-Diamino-6-(5'-triphosphoryl-3',4'-trihydroxy-2'-oxopentyl)-amino-4-oxopyrimidine in the cytoplasm. GTP cyclohydrolase I (EC 3.5.4.16), encoded by CAC3626.
- Dihydroneopterin ⇌ Glycolaldehyde + 2-Amino-4-hydroxy-6-hydroxymethyl-7,8-dihydropteridine in the cytoplasm. dihydroneopterin aldolase (EC 4.1.2.25), encoded by CAC2927.
- ATP + 2-Amino-4-hydroxy-6-hydroxymethyl-7,8-dihydropteridine ⇌ 0.84 H+ + AMP + 2-Amino-7,8-dihydro-4-hydroxy-6-(diphosphooxymethyl)pteridine in the cytoplasm. 2-amino-4-hydroxy-6-hydroxymethyldihydropteridine diphosphokinase (EC 2.7.6.3), encoded by CAC2927.
- 4-Aminobenzoate + 2-Amino-7,8-dihydro-4-hydroxy-6-(diphosphooxymethyl)pteridine → 0.37 H+ + Diphosphate + Dihydropteroate in the cytoplasm. dihydropteroate synthase (EC 2.5.1.15), encoded by CAC2926.
- ATP + 0.47 H+ + L-Glutamate + Dihydropteroate ⇌ ADP + Orthophosphate + Dihydrofolate in the cytoplasm. dihydrofolate synthase|tetrahydrofolate synthase (EC 6.3.2.12, 6.3.2.17), encoded by CAC2398.
- H+ + NADPH + Dihydrofolate → NADP+ + Tetrahydrofolate in the cytoplasm. dihydrofolate reductase (EC 1.5.1.3), encoded by CAC3004.
- NADP+ + Dihydrofolate → H+ + NADPH + Folate in the cytoplasm. dihydrofolate reductase (EC 1.5.1.3), encoded by CAC3004.
- H+ + NADH + Folate → Tetrahydrofolate + NAD+ in the cytoplasm. dihydrofolate reductase (EC 1.5.1.3), encoded by CAC3004.
- H+ + NADPH + Folate → NADP+ + Tetrahydrofolate in the cytoplasm. dihydrofolate reductase (EC 1.5.1.3), encoded by CAC3004.
- Orthophosphate + Dihydroneopterin ⇌ 0.23 H+ + H2O + Dihydroneopterin phosphate in the cytoplasm. Unassigned (EC 3.6.1.-), encoded by CAC1003|CAC1729|CAC1736|CAC2137|CAC2674|CAC2687|CAC2828|CAC3396|CAC3715.
- H2O + 2-Amino-4-hydroxy-6-(erythro-1,2,3-trihydroxypropyl)dihydropteridine ⇌ 1.13 H+ + Diphosphate + Dihydroneopterin phosphate in the cytoplasm. Unassigned (EC 3.6.1.-), encoded by CAC1003|CAC1729|CAC1736|CAC2137|CAC2674|CAC2687|CAC2828|CAC3396|CAC3715.

Subsystem: Folate biosynthesis